De Novo Triacylglycerol Biosynthesis TG(a-21:0/a-17:0/14:0) (PW148089)

Organism: Mus musculus
Category: Metabolic
Propagated by homology from PW039206

Summary:
A triglyceride (TG, triacylglycerol, TAG, or triacylglyceride) is an ester derived from glycerol and three fatty acids. Triglycerides are the main constituents of body fat in humans and other animals, as well as vegetable fat. They are also present in the blood to enable the bidirectional transference of adipose fat and blood glucose from the liver, and are a major component of human skin oils. (Wikipedia) De novo biosynthesis of triglycerides is also known as the phosphatidic acid pathway, and it is mainly associated with the liver and adipose tissue. All membrane-localized enzymes are coloured dark green in the image. First, dihydroxyacetone phosphate (or glycerone phosphate) from glycolysis is used by the cytosolic enzyme glycerol-3-phosphate dehydrogenase [NAD(+)] to synthesize sn-glycerol 3-phosphate. Second, the mitochondrial outer membrane enzyme glycerol-3-phosphate acyltransferase esterifies an acyl-group to the sn-1 position of sn-glycerol 3-phosphate to form 1-acyl-sn-glycerol 3-phosphate (lysophosphatidic acid or LPA). The next three steps are localized to the endoplasmic reticulum membrane. The enzyme 1-acyl-sn-glycerol-3-phosphate acyltransferase converts LPA into phosphatidic acid (1,2-diacyl-sn-glycerol 3-phosphate) by esterifying an acyl-group to the sn-2 position of the glycerol backbone. Next, magnesium-dependent phosphatidate phosphatase catalyzes the conversion of phosphatidic acid into diacylglycerol. Last, the enzyme diacylglycerol O-acyltransferase synthesizes triacylglycerol from diacylglycerol and a fatty acyl-CoA.

Reactions among these elements:
1. Dihydroxyacetone phosphate + NADH => Glycerol 3-phosphate + NAD; catalyst: Glycerol-3-phosphate dehydrogenase [NAD(+)], cytoplasmic (Gpd1)
2. Anteisoheneicosanoyl-CoA + Glycerol 3-phosphate => Coenzyme A + LysoPA(a-21:0/0:0); catalyst: Glycerol-3-phosphate acyltransferase (Gpam)
3. LysoPA(a-21:0/0:0) + Anteisoheptadecanoyl-CoA => Coenzyme A + PA(a-21:0/a-17:0); catalyst: 1-Acyl-sn-glycerol-3-phosphate acyltransferase (Agpat2)
4. PA(a-21:0/a-17:0) + Water => DG(a-21:0/a-17:0/0:0) + Phosphate; catalyst: Phosphatidate phosphatase (Lpin1)
5. DG(a-21:0/a-17:0/0:0) + Tetradecanoyl-CoA  => TG(a-21:0/a-17:0/14:0) + Coenzyme A; catalyst: Diacylglycerol O-acyltransferase

Proteins:
Glycerol-3-phosphate dehydrogenase [NAD(+)], cytoplasmic (Gpd1, P13707)

Metabolites:
Anteisoheneicosanoyl-CoA; Anteisoheptadecanoyl-CoA; Coenzyme A; DG(a-21:0/a-17:0/0:0); Dihydroxyacetone phosphate; Glycerol 3-phosphate; Hydrogen Ion; LysoPA(a-21:0/0:0); NAD; NADH; PA(a-21:0/a-17:0); Phosphate; Tetradecanoyl-CoA ; TG(a-21:0/a-17:0/14:0); Water